A KEGG organism pathway
Organism: Loa loa (eye worm) (Eukaryotes > Animals > other Ecdysozoa > Nematodes) (part 3 of 7)
Projected from a reference pathway through KEGG orthologs, so not all of it need apply to this organism.

Reaction sequence 37 (genes listed for only part of it):
12) From the substrate of step 1: Dolichyl phosphate <=> Dolichyl beta-D-glucosyl phosphate. Reaction R01005. No gene is listed for this step.
13) Dolichyl beta-D-glucosyl phosphate + (GlcNAc)2 (Man)9 (PP-Dol)1 <=> (Glc)1 (GlcNAc)2 (Man)9 (PP-Dol)1. Dolichyl D-glucosyl phosphate + G00007 <=> Dolichyl phosphate + G10598 (R06262, EC 2.4.1.267). Catalysed by alpha-1,3-glucosyltransferase: LOAG_04032.
14) (Glc)1 (GlcNAc)2 (Man)9 (PP-Dol)1 <=> (Glc)2 (GlcNAc)2 (Man)9 (PP-Dol)1. Dolichyl D-glucosyl phosphate + G10598 <=> Dolichyl phosphate + G10599 (R06263, EC 2.4.1.265). Catalysed by alpha-1,3-glucosyltransferase: LOAG_05127.
15) (Glc)2 (GlcNAc)2 (Man)9 (PP-Dol)1 <=> (Glc)3 (GlcNAc)2 (Man)9 (PP-Dol)1. Dolichyl D-glucosyl phosphate + G10599 <=> Dolichyl phosphate + G00008 (R06264, EC 2.4.1.256). Catalysed by alpha-1,2-glucosyltransferase: LOAG_10306.

Reaction sequence 38 (genes listed for only part of it):
1) 1-Phosphatidyl-D-myo-inositol <=> (GlcNAc)1 (Ino-P)1. UDP-N-acetyl-D-glucosamine + 1-Phosphatidyl-D-myo-inositol <=> UDP + G00143 (R05916, EC 2.4.1.198). Catalysed by phosphatidylinositol N-acetylglucosaminyltransferase subunit A: LOAG_00914; phosphatidylinositol N-acetylglucosaminyltransferase subunit C: LOAG_02980; phosphatidylinositol N-acetylglucosaminyltransferase subunit Q: LOAG_00235; phosphatidylinositol N-acetylglucosaminyltransferase subunit P: LOAG_08776.
2) (GlcNAc)1 (Ino-P)1 <=> (GlcN)1 (Ino-P)1. G00143 + H2O <=> G00144 + Acetate (R05917, EC 3.5.1.89). Catalysed by N-acetylglucosaminylphosphatidylinositol deacetylase: LOAG_01808.
3) (GlcN)1 (Ino-P)1 <=> (GlcN)1 (Ino(acyl)-P)1. G00144 + Palmitoyl-CoA <=> G00145 + CoA (R05918, EC 2.3.-.-). Catalysed by glucosaminylphosphatidylinositol acyltransferase: LOAG_03679.
4) (GlcN)1 (Ino(acyl)-P)1 <=> (GlcN)1 (Ino(acyl)-P)1 (Man)1. Dolichyl phosphate D-mannose + G00145 <=> Dolichyl phosphate + G00146 (R05919, EC 2.4.1.-). Catalysed by GPI mannosyltransferase 1 subunit M: LOAG_17677; GPI mannosyltransferase 1 subunit X: LOAG_07568.
5) (GlcN)1 (Ino(acyl)-P)1 (Man)1 <=> (GlcN)1 (Ino(acyl)-P)1 (Man)2. G00146 + Dolichyl phosphate D-mannose <=> G13128 + Dolichyl phosphate (R12350, EC 2.4.1.-). Catalysed by GPI mannosyltransferase 2: LOAG_10750.
6) (GlcN)1 (Ino(acyl)-P)1 (Man)2 <=> (GlcN)1 (Ino(acyl)-P)1 (Man)2 (EtN)1 (P)1. G13128 + Phosphatidylethanolamine <=> G00148 + 1,2-Diacyl-sn-glycerol (R12351, EC 2.7.-.-). Catalysed by GPI ethanolamine phosphate transferase 1: LOAG_08601.
7) (GlcN)1 (Ino(acyl)-P)1 (Man)2 (EtN)1 (P)1 <=> (GlcN)1 (Ino(acyl)-P)1 (Man)3 (EtN)1 (P)1. Reaction R05922. No gene is listed for this step.
8) (GlcN)1 (Ino(acyl)-P)1 (Man)3 (EtN)1 (P)1 <=> (GlcN)1 (Ino(acyl)-P)1 (Man)3 (EtN)2 (P)2. Phosphatidylethanolamine + G00149 <=> 1,2-Diacyl-sn-glycerol + G13044 (R08107, EC 2.7.-.-). Catalysed by GPI ethanolamine phosphate transferase 2/3 subunit F: LOAG_02633; GPI ethanolamine phosphate transferase 3 subunit O: LOAG_03903.
9) (GlcN)1 (Ino(acyl)-P)1 (Man)3 (EtN)2 (P)2 <=> (GlcN)1 (Ino(acyl)-P)1 (Man)3 (EtN)3 (P)3. Phosphatidylethanolamine + G13044 <=> 1,2-Diacyl-sn-glycerol + G13152 (R12702, EC 2.7.-.-). Catalysed by GPI ethanolamine phosphate transferase 2/3 subunit F: LOAG_02633; ethanolamine phosphate transferase 2 subunit G: LOAG_17615.

Reaction sequence 39 (genes listed for only part of it):
1) 4-Hydroxybenzoate + all-trans-Polyprenyl diphosphate <=> 4-Hydroxy-3-polyprenylbenzoate. all-trans-Polyprenyl diphosphate + 4-Hydroxybenzoate <=> 4-Hydroxy-3-polyprenylbenzoate + Diphosphate (R05000, EC 2.5.1.39). Catalysed by 4-hydroxybenzoate polyprenyltransferase: LOAG_05795.
2) 4-Hydroxy-3-polyprenylbenzoate <=> 3,4-Dihydroxy-5-polyprenylbenzoate. Reaction R08770. No gene is listed for this step.
3) 3,4-Dihydroxy-5-polyprenylbenzoate <=> 3-Methoxy-4-hydroxy-5-polyprenylbenzoate. 3,4-Dihydroxy-5-polyprenylbenzoate + S-Adenosyl-L-methionine <=> 3-Methoxy-4-hydroxy-5-polyprenylbenzoate + S-Adenosyl-L-homocysteine (R08771, EC 2.1.1.114). Catalysed by polyprenyldihydroxybenzoate methyltransferase / 3-demethylubiquinol 3-O-methyltransferase: LOAG_08944.
4) 3-Methoxy-4-hydroxy-5-polyprenylbenzoate <=> 2-Polyprenyl-6-methoxyphenol. 3-Methoxy-4-hydroxy-5-polyprenylbenzoate <=> 2-Polyprenyl-6-methoxyphenol + CO2 (R08772, EC 4.1.1.130). Catalysed by 4-hydroxy-3-methoxy-5-polyprenylbenzoate decarboxylase: LOAG_00995.
5) 2-Polyprenyl-6-methoxyphenol <=> 2-Methoxy-6-all-trans-polyprenyl-1,4-benzoquinol. Reaction R13426. No gene is listed for this step.
6) 2-Methoxy-6-all-trans-polyprenyl-1,4-benzoquinol <=> 5-Methoxy-2-methyl-3-(all-trans-polyprenyl)benzene-1,4-diol. S-Adenosyl-L-methionine + 2-Methoxy-6-all-trans-polyprenyl-1,4-benzoquinol <=> S-Adenosyl-L-homocysteine + 5-Methoxy-2-methyl-3-(all-trans-polyprenyl)benzene-1,4-diol (R09737, EC 2.1.1.201). Catalysed by 2-methoxy-6-polyprenyl-1,4-benzoquinol methylase: LOAG_00003.
7) 5-Methoxy-2-methyl-3-(all-trans-polyprenyl)benzene-1,4-diol => 2-Polyprenyl-3-methyl-6-methoxy-1,4-benzoquinone. Reaction R13456. No gene is listed for this step.
8) 2-Polyprenyl-3-methyl-6-methoxy-1,4-benzoquinone <=> 2-Polyprenyl-3-methyl-5-hydroxy-6-methoxy-1,4-benzoquinone. 2-Polyprenyl-3-methyl-6-methoxy-1,4-benzoquinone + NADH + Oxygen <=> 2-Polyprenyl-3-methyl-5-hydroxy-6-methoxy-1,4-benzoquinone + NAD+ + H2O (R13408, EC 1.14.13.253). Catalysed by 3-demethoxyubiquinone 3-hydroxylase (NADH): LOAG_17300.
9) 2-Polyprenyl-3-methyl-5-hydroxy-6-methoxy-1,4-benzoquinone <=> Ubiquinone. 2-Polyprenyl-3-methyl-5-hydroxy-6-methoxy-1,4-benzoquinone + S-Adenosyl-L-methionine <=> Ubiquinone + S-Adenosyl-L-homocysteine (R08781, EC 2.1.1.64). Catalysed by polyprenyldihydroxybenzoate methyltransferase / 3-demethylubiquinol 3-O-methyltransferase: LOAG_08944.

Reaction sequence 40 (genes listed for only part of it):
1) L-Leucine <=> 4-Methyl-2-oxopentanoate. L-Leucine + 2-Oxoglutarate <=> 4-Methyl-2-oxopentanoate + L-Glutamate (R01090, EC 2.6.1.42). Catalysed by branched-chain amino acid aminotransferase: LOAG_04874.
2) 4-Methyl-2-oxopentanoate + Enzyme N6-(lipoyl)lysine => [Dihydrolipoyllysine-residue (2-methylpropanoyl)transferase] S-(3-methylbutanoyl)dihydrolipoyllysine. 4-Methyl-2-oxopentanoate + Thiamin diphosphate <=> 3-Methyl-1-hydroxybutyl-ThPP + CO2 (R07601, EC 1.2.4.4). Catalysed by 2-oxoisovalerate dehydrogenase E1 component subunit alpha: LOAG_02337; 2-oxoisovalerate dehydrogenase E1 component subunit beta: LOAG_04489. Then: 3-Methyl-1-hydroxybutyl-ThPP + Enzyme N6-(lipoyl)lysine <=> [Dihydrolipoyllysine-residue (2-methylpropanoyl)transferase] S-(3-methylbutanoyl)dihydrolipoyllysine + Thiamin diphosphate (R07602, EC 1.2.4.4). Catalysed by 2-oxoisovalerate dehydrogenase E1 component subunit alpha: LOAG_02337; 2-oxoisovalerate dehydrogenase E1 component subunit beta: LOAG_04489.
3) [Dihydrolipoyllysine-residue (2-methylpropanoyl)transferase] S-(3-methylbutanoyl)dihydrolipoyllysine <=> 3-Methylbutanoyl-CoA + Enzyme N6-(dihydrolipoyl)lysine. 3-Methylbutanoyl-CoA + Enzyme N6-(dihydrolipoyl)lysine <=> CoA + [Dihydrolipoyllysine-residue (2-methylpropanoyl)transferase] S-(3-methylbutanoyl)dihydrolipoyllysine (R04097, EC 2.3.1.168). Catalysed by 2-oxoisovalerate dehydrogenase E2 component (dihydrolipoyl transacylase): LOAG_05887.
4) Enzyme N6-(dihydrolipoyl)lysine <=> Enzyme N6-(lipoyl)lysine. Reaction R07618 (LOAG_18466), as in step 6 of reaction sequence 4.
5) From the product of step 3: 3-Methylbutanoyl-CoA <=> 3-Methylcrotonyl-CoA. 3-Methylbutanoyl-CoA + FAD <=> 3-Methylcrotonyl-CoA + FADH2 (R04095, EC 1.3.8.7). Catalysed by acyl-CoA dehydrogenase: LOAG_06636, LOAG_07037.
6) 3-Methylcrotonyl-CoA <=> 3-Methylglutaconyl-CoA. Reaction R04138. No gene is listed for this step.
7) 3-Methylglutaconyl-CoA <=> (S)-3-Hydroxy-3-methylglutaryl-CoA. Reaction R02085. No gene is listed for this step.
8) (S)-3-Hydroxy-3-methylglutaryl-CoA <=> Acetoacetate. Reaction R01360. No gene is listed for this step.

Reaction sequence 41 (genes listed for only part of it):
1) D-Glucose 1-phosphate <=> UDP-glucose. Reaction R00289 (LOAG_06817, LOAG_08596), as in step 3 of reaction sequence 27.
2) UDP-glucose <=> UDP-glucuronate. UDP-glucose + H2O + 2 NAD+ <=> UDP-glucuronate + 2 NADH + 2 H+ (R00286, EC 1.1.1.22). Catalysed by UDPglucose 6-dehydrogenase: LOAG_05356.
3) UDP-glucuronate <=> beta-D-Glucuronoside. UDP-glucuronate + ROH <=> UDP + beta-D-Glucuronoside (R01383, EC 2.4.1.17). Catalysed by glucuronosyltransferase: LOAG_03428, LOAG_04651.
4) beta-D-Glucuronoside <=> D-Glucuronate. H2O + beta-D-Glucuronoside <=> D-Glucuronate + Alcohol (R01478, EC 3.2.1.31). Catalysed by beta-glucuronidase: LOAG_18643.
5) D-Glucuronate <=> L-Gulonate. L-Gulonate + NADP+ <=> D-Glucuronate + NADPH + H+ (R01481, EC 1.1.1.2). Catalysed by alcohol dehydrogenase (NADP+): LOAG_07631, LOAG_07633.
6) L-Gulonate <=> L-Gulono-1,4-lactone. Reaction R02933. No gene is listed for this step.
7) L-Gulono-1,4-lactone => Ascorbate. Reaction R03184 then R00647 or R10053. No gene is listed for this step.

Reaction sequence 42 (genes listed for only part of it):
1) (GlcNAc)3 (Man)5 (Asn)1 <=> (GlcNAc)3 (Man)3 (Asn)1. G00013 + 2 H2O <=> G00014 + 2 alpha-D-Mannose (R05984, EC 3.2.1.114). Catalysed by alpha-mannosidase II: LOAG_06074, LOAG_08114, LOAG_18290.
2) (GlcNAc)3 (Man)3 (Asn)1 <=> (GlcNAc)4 (Man)3 (Asn)1. UDP-N-acetyl-D-glucosamine + G00014 <=> UDP + G00015 (R05985, EC 2.4.1.143). Catalysed by alpha-1,6-mannosyl-glycoprotein beta-1,2-N-acetylglucosaminyltransferase: LOAG_02931.
3) (GlcNAc)4 (Man)3 (Asn)1 <=> (GlcNAc)5 (Man)3 (Asn)1. Reaction R05986. No gene is listed for this step.
4) From the product of step 2: (GlcNAc)4 (Man)3 (Asn)1 <=> (GlcNAc)5 (Man)3 (Asn)1. UDP-N-acetyl-D-glucosamine + G00015 <=> UDP + G00020 (R05987, EC 2.4.1.145). Catalysed by alpha-1,3-mannosylglycoprotein beta-1,4-N-acetylglucosaminyltransferase A/B: LOAG_07173.
5) (GlcNAc)5 (Man)3 (Asn)1 <=> (GlcNAc)6 (Man)3 (Asn)1. Reaction R05991. No gene is listed for this step.
6) (GlcNAc)6 (Man)3 (Asn)1 <=> (GlcNAc)7 (Man)3 (Asn)1. Reaction R05992. No gene is listed for this step.
7) From the product of step 2: (GlcNAc)4 (Man)3 (Asn)1 <=> Core fucose. GDP-L-fucose + G00015 <=> GDP + Core fucose (R05988, EC 2.4.1.68). Catalysed by glycoprotein 6-alpha-L-fucosyltransferase: LOAG_06726.
8) Core fucose <=> (Gal)2 (GlcNAc)4 (LFuc)1 (Man)3 (Asn)1. 2 UDP-D-galactose + Core fucose <=> 2 UDP + G00017 (R05989, EC 2.4.1.38). Catalysed by beta-1,4-galactosyltransferase 3: LOAG_17990.
9) (Gal)2 (GlcNAc)4 (LFuc)1 (Man)3 (Asn)1 <=> DS 3. Reaction R05990. No gene is listed for this step.

Reaction sequence 43 (genes listed for only part of it):
1) UDP <=> dUDP. Reaction R02018 (LOAG_00652, LOAG_04964), as in step 7 of reaction sequence 8.
2) dUDP <=> dUTP. Reaction R02331 (LOAG_04137, LOAG_18873), as in step 8 of reaction sequence 8.
3) dUTP <=> dUMP. dUTP + H2O <=> dUMP + Diphosphate (R02100, EC 3.6.1.23). Catalysed by dUTP diphosphatase: LOAG_13155.
4) dUMP <=> dTMP. Reaction R02101 or R06613. No gene is listed for this step.
5) dTMP <=> dTDP. ATP + dTMP <=> ADP + dTDP (R02094, EC 2.7.4.9). Catalysed by dTMP kinase: LOAG_01297.
6) dTDP <=> dTTP. ATP + dTDP <=> ADP + dTTP (R02093, EC 2.7.4.6). Catalysed by nucleoside-diphosphate kinase: LOAG_04137, LOAG_18873.

Reaction sequence 44:
1) Octanoyl-[acp] <=> [Lipoyl-carrier protein E2]-N6-octanoyl-L-lysine. Octanoyl-[acp] + Lipoyl-carrier protein E2 <=> [Lipoyl-carrier protein E2]-N6-octanoyl-L-lysine + Acyl-carrier protein (R12427, EC 2.3.1.181). Catalysed by lipoyltransferase 1: LOAG_17036.
2) [Lipoyl-carrier protein E2]-N6-octanoyl-L-lysine <=> Enzyme N6-(dihydrolipoyl)lysine. [Lipoyl-carrier protein E2]-N6-octanoyl-L-lysine + [Fe-S] cluster scaffold protein carrying a [4Fe-4S]2+ cluster + 2 S-Adenosyl-L-methionine + 2 Reduced [2Fe-2S] ferredoxin + 8 H+ <=> Enzyme N6-(dihydrolipoyl)lysine + [Fe-S] cluster scaffold protein + 2 Hydrogen sulfide + 4 Fe2+ + 2 L-Methionine + 2 5'-Deoxyadenosine + 2 Oxidized [2Fe-2S] ferredoxin (R12423, EC 2.8.1.8). Catalysed by lipoyl synthase: LOAG_04019.
3) From the substrate of step 1: Octanoyl-[acp] <=> [Glycine cleavage system H]-N6-octanoyl-L-lysine. Reaction R12428 (LOAG_00038), as in step 1 of reaction sequence 30.
4) [Glycine cleavage system H]-N6-octanoyl-L-lysine <=> Dihydrolipoylprotein. Reaction R12424 (LOAG_04019), as in step 2 of reaction sequence 30.

Reaction sequence 45 (genes listed for only part of it):
1) L-Methionine <=> S-Adenosyl-L-methionine. Orthophosphate + Diphosphate + S-Adenosyl-L-methionine <=> ATP + L-Methionine + H2O (R00177, EC 2.5.1.6). Catalysed by S-adenosylmethionine synthetase: LOAG_06217.
2) S-Adenosyl-L-methionine <=> S-Adenosyl-L-homocysteine. Reaction R04858. No gene is listed for this step.
3) S-Adenosyl-L-homocysteine <=> L-Homocysteine. S-Adenosyl-L-homocysteine + H2O <=> Adenosine + L-Homocysteine (R00192, EC 3.13.2.1). Catalysed by adenosylhomocysteinase: LOAG_04848.
4) L-Serine + L-Homocysteine <=> L-Cystathionine. Reaction R01290 (LOAG_04327), as in step 1 of reaction sequence 32.

Reaction sequence 46 (genes listed for only part of it):
1) L-Tyrosine <=> 3,4-Dihydroxy-L-phenylalanine. L-Tyrosine + Oxygen <=> 3,4-Dihydroxy-L-phenylalanine + H2O (R00731, EC 1.14.18.1). Catalysed by tyrosinase: LOAG_01721, LOAG_01722. Alternatively: Tetrahydrobiopterin + L-Tyrosine + Oxygen <=> 3,4-Dihydroxy-L-phenylalanine + Dihydrobiopterin + H2O (R01815, EC 1.14.16.2). Catalysed by tyrosine 3-monooxygenase: LOAG_02149.
2) 3,4-Dihydroxy-L-phenylalanine <=> Dopamine. 3,4-Dihydroxy-L-phenylalanine <=> Dopamine + CO2 (R02080, EC 4.1.1.28). Catalysed by aromatic-L-amino-acid/L-tryptophan decarboxylase: LOAG_05189.
3) Dopamine <=> L-Noradrenaline. Reaction R02535. No gene is listed for this step.
4) L-Noradrenaline <=> L-Adrenaline. Reaction R02533. No gene is listed for this step.

Reaction sequence 47 (genes listed for only part of it):
1) Propanoyl-CoA <=> Propenoyl-CoA. Propanoyl-CoA + Oxygen <=> Propenoyl-CoA + Hydrogen peroxide (R12356, EC 1.3.3.6). Catalysed by acyl-CoA oxidase: LOAG_12572, LOAG_16373.
2) Propenoyl-CoA <=> 3-Hydroxypropionyl-CoA. 3-Hydroxypropionyl-CoA <=> Propenoyl-CoA + H2O (R03045, EC 4.2.1.17). Catalysed by enoyl-CoA hydratase: LOAG_10253; enoyl-CoA hydratase / long-chain 3-hydroxyacyl-CoA dehydrogenase: LOAG_09850.
3) 3-Hydroxypropionyl-CoA <=> 3-Hydroxypropanoate. 3-Hydroxypropanoate + CoA <=> 3-Hydroxypropionyl-CoA + H2O (R03158, EC 3.1.2.4). Catalysed by 3-hydroxyisobutyryl-CoA hydrolase: LOAG_02686.
4) 3-Hydroxypropanoate <=> 3-Oxopropanoate. Reaction R01608. No gene is listed for this step.
5) 3-Oxopropanoate <=> Acetyl-CoA. Reaction R00705 or R00706. No gene is listed for this step.

Reaction sequence 48 (genes listed for only part of it):
1) Keratan sulfate <=> (Gal)2 (GlcNAc)2 (S)3. Reaction R07805. No gene is listed for this step.
2) (Gal)2 (GlcNAc)2 (S)3 <=> (Gal)2 (GlcNAc)2 (S)2. Reaction R07806. No gene is listed for this step.
3) (Gal)2 (GlcNAc)2 (S)2 <=> (Gal)1 (GlcNAc)2 (S)2. G01977 + H2O <=> G13073 + D-Galactose (R07807, EC 3.2.1.23). Catalysed by beta-galactosidase: LOAG_11223.
4) (Gal)1 (GlcNAc)2 (S)2 <=> (Gal)1 (GlcNAc)2 (S)1. Reaction R07808. No gene is listed for this step.
5) (Gal)1 (GlcNAc)2 (S)1 <=> (Gal)1 (GlcNAc)1 (S)1. G13074 + H2O <=> G01391 + N-Acetyl-D-glucosamine (R07809, EC 3.2.1.52). Catalysed by hexosaminidase: LOAG_09152.
  Alternative to steps 4-5: (Gal)1 (GlcNAc)2 (S)2 <=> (Gal)1 (GlcNAc)1 (S)1. G13073 + H2O <=> G01391 + N-Acetyl-D-glucosamine 6-sulfate (R07810, EC 3.2.1.52). Catalysed by hexosaminidase: LOAG_09152.

Reaction sequence 49 (genes listed for only part of it):
1) GTP <=> (8S)-3',8-Cyclo-7,8-dihydroguanosine 5'-triphosphate. Reaction R09394. No gene is listed for this step.
2) (8S)-3',8-Cyclo-7,8-dihydroguanosine 5'-triphosphate <=> Precursor Z. Reaction R11372. No gene is listed for this step.
3) Precursor Z <=> Molybdopterin. Precursor Z + 2 Thiocarboxy-[sulfur-carrier protein] <=> Molybdopterin + 2 Sulfur-carrier protein (R09395, EC 2.8.1.12). Catalysed by molybdopterin synthase catalytic subunit: LOAG_00832.
4) Molybdopterin <=> Adenylated molybdopterin. ATP + Molybdopterin <=> Diphosphate + Adenylated molybdopterin (R09726, EC 2.7.7.75). Catalysed by gephyrin: LOAG_00059.
5) Adenylated molybdopterin <=> Molybdoenzyme molybdenum cofactor. Adenylated molybdopterin + Molybdate <=> Molybdoenzyme molybdenum cofactor + AMP + H2O (R09735, EC 2.10.1.1). Catalysed by gephyrin: LOAG_00059.

Reaction sequence 50 (genes listed for only part of it):
1) L-Ornithine <=> L-Glutamate 5-semialdehyde. Reaction R00667. No gene is listed for this step.
2) L-Glutamate 5-semialdehyde <=> (S)-1-Pyrroline-5-carboxylate. L-Glutamate 5-semialdehyde <=> (S)-1-Pyrroline-5-carboxylate + H2O (R03314). Non-enzymatic.
3) (S)-1-Pyrroline-5-carboxylate <=> L-Proline. L-Proline + NAD+ <=> (S)-1-Pyrroline-5-carboxylate + NADH + H+ (R01248, EC 1.5.1.2). Catalysed by pyrroline-5-carboxylate reductase: LOAG_07911. Alternatively: L-Proline + NADP+ <=> (S)-1-Pyrroline-5-carboxylate + NADPH + H+ (R01251, EC 1.5.1.2). Catalysed by pyrroline-5-carboxylate reductase: LOAG_07911.
4) L-Proline <=> (S)-1-Pyrroline-5-carboxylate. Reaction R01253 (LOAG_04084), as in step 1 of reaction sequence 35.

Reaction sequence 51 (genes listed for only part of it):
1) 3-Phospho-D-glycerate <=> 3-Phosphonooxypyruvate. 3-Phospho-D-glycerate + NAD+ <=> 3-Phosphonooxypyruvate + NADH + H+ (R01513, EC 1.1.1.95). Catalysed by D-3-phosphoglycerate dehydrogenase / 2-oxoglutarate reductase: LOAG_05547.
2) 3-Phosphonooxypyruvate <=> O-Phospho-L-serine. Reaction R04173. No gene is listed for this step.
3) O-Phospho-L-serine <=> L-Serine. O-Phospho-L-serine + H2O <=> L-Serine + Orthophosphate (R00582, EC 3.1.3.3). Catalysed by phosphoserine phosphatase: LOAG_00707.

Reaction sequence 52 (genes listed for only part of it):
1) 1D-myo-Inositol 1,3,4-trisphosphate <=> 1D-myo-Inositol 1,3,4,6-tetrakisphosphate. Reaction R03429. No gene is listed for this step.
2) 1D-myo-Inositol 1,3,4,6-tetrakisphosphate <=> 1D-myo-Inositol 1,3,4,5,6-pentakisphosphate. ATP + 1D-myo-Inositol 1,3,4,6-tetrakisphosphate <=> ADP + 1D-myo-Inositol 1,3,4,5,6-pentakisphosphate (R03478, EC 2.7.1.140). Catalysed by inositol-polyphosphate multikinase: LOAG_17411.
3) 1D-myo-Inositol 1,3,4,5,6-pentakisphosphate <=> Phytic acid. Phytic acid + ADP <=> 1D-myo-Inositol 1,3,4,5,6-pentakisphosphate + ATP (R05202, EC 2.7.1.158). Catalysed by inositol-pentakisphosphate 2-kinase: LOAG_06064.

Reaction sequence 53 (genes listed for only part of it):
1) L-Arginine <=> Agmatine. Reaction R00566. No gene is listed for this step.
2) Agmatine <=> Putrescine. Reaction R01157. No gene is listed for this step.
3) New starting compound: S-Adenosyl-L-methionine <=> S-Adenosylmethioninamine. S-Adenosyl-L-methionine + H+ <=> S-Adenosylmethioninamine + CO2 (R00178, EC 4.1.1.50). Catalysed by S-adenosylmethionine decarboxylase: LOAG_06310.
4) S-Adenosylmethioninamine + Putrescine <=> Spermidine. S-Adenosylmethioninamine + Putrescine <=> 5'-Methylthioadenosine + Spermidine (R01920, EC 2.5.1.16). Catalysed by spermidine synthase: LOAG_01004.

Reaction sequence 54 (genes listed for only part of it):
1) (Gal)2 (GlcA)1 (Xyl)1 (Ser)1 <=> (Gal)2 (GalNAc)1 (GlcA)1 (Xyl)1 (Ser)1. Reaction R05929. No gene is listed for this step.
2) (Gal)2 (GalNAc)1 (GlcA)1 (Xyl)1 (Ser)1 <=> (Gal)2 (GalNAc)1 (GlcA)2 (Xyl)1 (Ser)1. UDP-D-glucuronate + G00158 <=> UDP + G00159 (R05931, EC 2.4.1.226). Catalysed by chondroitin polymerizing factor: LOAG_12280; chondroitin sulfate synthase: LOAG_16790.
3) (Gal)2 (GalNAc)1 (GlcA)2 (Xyl)1 (Ser)1 <=> (Gal)2 (GalNAc)2 (GlcA)2 (Xyl)1 (Ser)1. UDP-N-acetyl-D-galactosamine + G00159 <=> UDP + G00160 (R05932, EC 2.4.1.175). Catalysed by chondroitin polymerizing factor: LOAG_12280; chondroitin sulfate synthase: LOAG_16790.

Reaction sequence 55 (genes listed for only part of it):
1) L-Tryptophan <=> 5-Hydroxy-L-tryptophan. Tetrahydrobiopterin + L-Tryptophan + Oxygen <=> 5-Hydroxy-L-tryptophan + Dihydrobiopterin + H2O (R01814, EC 1.14.16.4). Catalysed by tryptophan 5-monooxygenase: LOAG_01930.
2) 5-Hydroxy-L-tryptophan <=> Serotonin. 5-Hydroxy-L-tryptophan <=> Serotonin + CO2 (R02701, EC 4.1.1.28). Catalysed by aromatic-L-amino-acid/L-tryptophan decarboxylase: LOAG_05189.
3) Serotonin <=> N-Acetylserotonin. Reaction R02911. No gene is listed for this step.
4) N-Acetylserotonin <=> Melatonin. Reaction R03130. No gene is listed for this step.

Reaction sequence 56 (genes listed for only part of it):
1) D-Galactose <=> alpha-D-Galactose (R10619, EC 5.1.3.3). Catalysed by aldose 1-epimerase: LOAG_12962.
2) alpha-D-Galactose <=> alpha-D-Galactose 1-phosphate. Reaction R01092. No gene is listed for this step.
3) alpha-D-Galactose 1-phosphate + UDP-glucose <=> UDP-alpha-D-galactose + D-Glucose 1-phosphate. Reaction R00955. No gene is listed for this step.
4) UDP-alpha-D-galactose <=> UDP-glucose. UDP-glucose <=> UDP-alpha-D-galactose (R00291, EC 5.1.3.2). Catalysed by UDP-glucose 4-epimerase: LOAG_00131.

Reaction sequence 57 (genes listed for only part of it):
1) Choline <=> Choline phosphate. ATP + Choline <=> ADP + Choline phosphate (R01021, EC 2.7.1.32). Catalysed by choline/ethanolamine kinase: LOAG_06124, LOAG_17655, LOAG_18849.
2) Choline phosphate <=> CDP-choline. CTP + Choline phosphate <=> Diphosphate + CDP-choline (R01890, EC 2.7.7.15). Catalysed by choline-phosphate cytidylyltransferase: LOAG_05103.
3) CDP-choline <=> Phosphatidylcholine. Reaction R01321. No gene is listed for this step.

Reaction sequence 58 (genes listed for only part of it):
1) Phosphatidate <=> CDP-diacylglycerol. CTP + Phosphatidate <=> Diphosphate + CDP-diacylglycerol (R01799, EC 2.7.7.41). Catalysed by phosphatidate cytidylyltransferase: LOAG_03064.
2) CDP-diacylglycerol <=> Phosphatidylserine. Reaction R01800. No gene is listed for this step.
3) Phosphatidylserine <=> Phosphatidylethanolamine. Phosphatidylserine <=> Phosphatidylethanolamine + CO2 (R02055, EC 4.1.1.65). Catalysed by phosphatidylserine decarboxylase: LOAG_17698.

Further reactions:
  5-Dehydroavenasterol <=> Isofucosterol (R07487, EC 1.3.1.21). Catalysed by 7-dehydrocholesterol reductase: LOAG_02794.
  5-Dehydroepisterol <=> 24-Methylenecholesterol (R07492, EC 1.3.1.21). Catalysed by 7-dehydrocholesterol reductase: LOAG_02794.
  7-Dehydrocholesterol <=> Cholesterol. Cholesterol + NAD+ <=> 7-Dehydrocholesterol + NADH + H+ (R01451, EC 1.3.1.21). Catalysed by 7-dehydrocholesterol reductase: LOAG_02794.
  7-Dehydrocholesterol <=> Cholesterol. Cholesterol + NADP+ <=> 7-Dehydrocholesterol + NADPH + H+ (R01456, EC 1.3.1.21). Catalysed by 7-dehydrocholesterol reductase: LOAG_02794.
  OPC8-CoA <=> trans-2-Enoyl-OPC8-CoA. OPC8-CoA + FAD <=> trans-2-Enoyl-OPC8-CoA + FADH2 (R07888, EC 1.3.3.6). Catalysed by acyl-CoA oxidase: LOAG_12572, LOAG_16373.
  OPC6-CoA <=> trans-2-Enoyl-OPC6-CoA. OPC6-CoA + FAD <=> trans-2-Enoyl-OPC6-CoA + FADH2 (R07892, EC 1.3.3.6). Catalysed by acyl-CoA oxidase: LOAG_12572, LOAG_16373.
  OPC4-CoA <=> trans-2-Enoyl-OPC4-CoA. OPC4-CoA + FAD <=> trans-2-Enoyl-OPC4-CoA + FADH2 (R07896, EC 1.3.3.6). Catalysed by acyl-CoA oxidase: LOAG_12572, LOAG_16373.
  4-Coumarate <=> p-Coumaroyl-CoA. ATP + 4-Coumarate + CoA <=> AMP + Diphosphate + p-Coumaroyl-CoA (R01616, EC 6.2.1.12). Catalysed by 4-coumarate--CoA ligase: LOAG_00184, LOAG_04570, LOAG_09378.
  Citrate <=> Acetyl-CoA. ATP + Citrate + CoA <=> ADP + Orthophosphate + Acetyl-CoA + Oxaloacetate (R00352, EC 2.3.3.8). Catalysed by ATP citrate (pro-S)-lyase: LOAG_00507.
  2-Oxoglutarate <=> L-Glutamate. L-Glutamate + NADP+ + H2O <=> 2-Oxoglutarate + Ammonia + NADPH + H+ (R00248, EC 1.4.1.3). Catalysed by glutamate dehydrogenase (NAD(P)+): LOAG_18130, LOAG_18758.
  D-Erythrose 4-phosphate + Glycerone phosphate <=> Sedoheptulose 1,7-bisphosphate. Sedoheptulose 1,7-bisphosphate <=> Glycerone phosphate + D-Erythrose 4-phosphate (R01829, EC 4.1.2.13). Catalysed by fructose-bisphosphate aldolase, class I: LOAG_04016, LOAG_16465.
  Dihydropteroate <=> Dihydrofolate. ATP + Dihydropteroate + L-Glutamate <=> ADP + Orthophosphate + Dihydrofolate (R02237, EC 6.3.2.17). Catalysed by folylpolyglutamate synthase: LOAG_04585.
  Dihydrofolate <=> Tetrahydrofolate. Tetrahydrofolate + NAD+ <=> Dihydrofolate + NADH + H+ (R00936, EC 1.5.1.3). Catalysed by dihydrofolate reductase: LOAG_03468.
  Dihydrofolate <=> Tetrahydrofolate. Tetrahydrofolate + NADP+ <=> Dihydrofolate + NADPH + H+ (R00939, EC 1.5.1.3). Catalysed by dihydrofolate reductase: LOAG_03468.
  5'-Methylthioadenosine <=> S-Methyl-5-thio-D-ribose 1-phosphate. 5'-Methylthioadenosine + Orthophosphate <=> Adenine + S-Methyl-5-thio-D-ribose 1-phosphate (R01402, EC 2.4.2.28). Catalysed by 5'-methylthioadenosine phosphorylase: LOAG_01831.
  1,2-Dihydroxy-5-(methylthio)pent-1-en-3-one <=> 4-Methylthio-2-oxobutanoic acid. 1,2-Dihydroxy-5-(methylthio)pent-1-en-3-one + Oxygen <=> 4-Methylthio-2-oxobutanoic acid + Formate (R07364, EC 1.13.11.54). Catalysed by 1,2-dihydroxy-3-keto-5-methylthiopentene dioxygenase: LOAG_07346.
  4-Methylthio-2-oxobutanoic acid <=> L-Methionine. 4-Methylthio-2-oxobutanoic acid + L-Glutamate <=> L-Methionine + 2-Oxoglutarate (R07396, EC 2.6.1.5). Catalysed by tyrosine aminotransferase: LOAG_03223.
  1-(5'-Phosphoribosyl)-5-amino-4-(N-succinocarboxamide)-imidazole <=> 1-(5'-Phosphoribosyl)-5-amino-4-imidazolecarboxamide. 1-(5'-Phosphoribosyl)-5-amino-4-(N-succinocarboxamide)-imidazole <=> Fumarate + 1-(5'-Phosphoribosyl)-5-amino-4-imidazolecarboxamide (R04559, EC 4.3.2.2). Catalysed by adenylosuccinate lyase: LOAG_07404.
  3-Methyl-2-oxobutanoic acid <=> L-Valine. L-Valine + 2-Oxoglutarate <=> 3-Methyl-2-oxobutanoic acid + L-Glutamate (R01214, EC 2.6.1.42). Catalysed by branched-chain amino acid aminotransferase: LOAG_04874.
  (S)-3-Methyl-2-oxopentanoic acid <=> L-Isoleucine. L-Isoleucine + 2-Oxoglutarate <=> (S)-3-Methyl-2-oxopentanoic acid + L-Glutamate (R02199, EC 2.6.1.42). Catalysed by branched-chain amino acid aminotransferase: LOAG_04874.
  CDP-ribitol + Phospho-core M3 <=> (GalNAc)1 (GlcNAc)1 (Man)1 (Rib-ol)1 (P)2 (Ser/Thr)1. Phospho-core M3 + CDP-ribitol <=> G13093 + CMP (R12294, EC 2.7.8.-). Catalysed by fukutin: LOAG_04355, LOAG_18147.
  (GalNAc)1 (GlcNAc)1 (Man)1 (Rib-ol)2 (Xyl)1 (P)3 (Ser/Thr)1 <=> (GalNAc)1 (GlcA)1 (GlcNAc)1 (Man)1 (Rib-ol)2 (Xyl)1 (P)3 (Ser/Thr)1. G13095 + UDP-D-glucuronate <=> G13096 + UDP (R12296, EC 2.4.1.-). Catalysed by beta-1,4-glucuronyltransferase 1: LOAG_03427.
  (GalNAc)1 (GlcA)1 (GlcNAc)1 (Man)1 (Rib-ol)2 (Xyl)1 (P)3 (Ser/Thr)1 <=> (GalNAc)1 (GlcA)1 (GlcNAc)1 (Man)1 (Rib-ol)2 (Xyl)2 (P)3 (Ser/Thr)1. G13096 + UDP-D-xylose <=> G13097 + UDP (R12297, EC 2.4.2.-). Catalysed by glycosyltransferase-like protein LARGE: LOAG_02214.
  (GalNAc)1 (GlcA)1 (GlcNAc)1 (Man)1 (Rib-ol)2 (Xyl)2 (P)3 (Ser/Thr)1 <=> (GalNAc)1 (GlcA)2 (GlcNAc)1 (Man)1 (Rib-ol)2 (Xyl)2 (P)3 (Ser/Thr)1. G13097 + UDP-D-glucuronate <=> G13098 + UDP (R12298, EC 2.4.1.-). Catalysed by glycosyltransferase-like protein LARGE: LOAG_02214.
  Glycine <=> L-Serine. 5,10-Methylenetetrahydrofolate + Glycine + H2O <=> Tetrahydrofolate + L-Serine (R00945, EC 2.1.2.1). Catalysed by glycine hydroxymethyltransferase: LOAG_01448.
  D-Glycerate <=> 2-Phospho-D-glycerate. D-Glycerate + ATP <=> 2-Phospho-D-glycerate + ADP (R08572, EC 2.7.1.165). Catalysed by glycerate 2-kinase: LOAG_04255.
  L-Glutamate <=> L-Glutamyl-tRNA(Glu). tRNA(Glu) + L-Glutamate + ATP <=> L-Glutamyl-tRNA(Glu) + Diphosphate + AMP (R05578, EC 6.1.1.17). Catalysed by glutamyl-tRNA synthetase: LOAG_03305; bifunctional glutamyl/prolyl-tRNA synthetase: LOAG_18056.
  Protoporphyrin <=> Heme. Protoporphyrin + Fe2+ <=> Heme + 2 H+ (R00310, EC 4.98.1.1). Catalysed by protoporphyrin/coproporphyrin ferrochelatase: LOAG_02710.
  2-Phosphoglycolate <=> Glycolate. 2-Phosphoglycolate + H2O <=> Glycolate + Orthophosphate (R01334, EC 3.1.3.18). Catalysed by phosphoglycolate phosphatase: LOAG_02900.
  Glycine <=> Ammonia. Glycine + Tetrahydrofolate + NAD+ <=> 5,10-Methylenetetrahydrofolate + Ammonia + CO2 + NADH + H+ (R01221, EC 1.4.1.27). Catalysed by dihydrolipoyl dehydrogenase: LOAG_18466; glycine cleavage system H protein: LOAG_10305.

Name of this pathway: Metabolic pathways - Loa loa (eye worm)
KEGG pathway loa01100
